Glycerolipid metabolism in Pseudomonas aeruginosa UCBPP-PA14
Subsystem of Pseudomonas aeruginosa UCBPP-PA14 (sidrho/Capstone-modeling), a genome-scale metabolic model of Pseudomonas aeruginosa UCBPP-PA14. It holds 90 reactions and 18 genes.

1. myristoyl-cardiolipin synthase
   2 Phosphatidylglycerol ditetradecanoyl <=> Glycerol + Myristoylcardiolipin (B. subtilis)  (cytosol)
   Genes: cls [PA14_71220] or PA14_70110 or ybhO [PA14_36690]
   Note: *JAB 12/19/13 - fatty acid and lipid pathways from Burk mods, GPRs double checked by JAB

2. Alcohol dehydrogenase (glycerol), EC 1.1.1.1, 1.1.1.2, 1.1.1.21, 1.1.1.72
   NAD + Glycerol <=> NADH + H+ + D-Glyceraldehyde  (cytosol)
   Genes: adhC [PA14_17400]

3. anteisoheptadecanoyl-cardiolipin synthase
   2 Dianteisoheptadecanoylphosphatidylglycerol <=> Glycerol + Anteisoheptadecanoylcardiolipin (B. subtilis)  (cytosol)
   Genes: cls [PA14_71220] or PA14_70110 or ybhO [PA14_36690]
   Note: *JAB 12/19/13 - fatty acid and lipid pathways from Burk mods, GPRs double checked by JAB

4. anteisopentadecanoyl-cardiolipin synthase
   2 Dianteisopentadecanoylphosphatidylglycerol <=> Glycerol + Anteisopentadecanoylcardiolipin (B. subtilis)  (cytosol)
   Genes: cls [PA14_71220] or PA14_70110 or ybhO [PA14_36690]
   Note: *JAB 12/19/13 - fatty acid and lipid pathways from Burk mods, GPRs double checked by JAB

5. isoheptadecanoyl-cardiolipin synthase
   2 Diisoheptadecanoylphosphatidylglycerol <=> Glycerol + Isoheptadecanoylcardiolipin (B. subtilis)  (cytosol)
   Genes: cls [PA14_71220] or PA14_70110 or ybhO [PA14_36690]
   Note: *JAB 12/19/13 - fatty acid and lipid pathways from Burk mods, GPRs double checked by JAB

6. isohexadecanoyl-cardiolipin synthase
   2 Diisohexadecanoylphosphatidylglycerol <=> Glycerol + Isohexadecanoylcardiolipin (B. subtilis)  (cytosol)
   Genes: cls [PA14_71220] or PA14_70110 or ybhO [PA14_36690]
   Note: *JAB 12/19/13 - fatty acid and lipid pathways from Burk mods, GPRs double checked by JAB

7. isopentadecanoyl-cardiolipin synthase
   2 Diisopentadecanoylphosphatidylglycerol <=> Glycerol + Isopentadecanoylcardiolipin (B. subtilis)  (cytosol)
   Genes: cls [PA14_71220] or PA14_70110 or ybhO [PA14_36690]
   Note: *JAB 12/19/13 - fatty acid and lipid pathways from Burk mods, GPRs double checked by JAB

8. isotetradecanoyl-cardiolipin synthase
   2 Diisotetradecanoylphosphatidylglycerol <=> Glycerol + Isotetradecanoylcardiolipin (B. subtilis)  (cytosol)
   Genes: cls [PA14_71220] or PA14_70110 or ybhO [PA14_36690]
   Note: *JAB 12/19/13 - fatty acid and lipid pathways from Burk mods, GPRs double checked by JAB

9. palmitoyl-cardiolipin synthase
   2 Phosphatidylglycerol dihexadecanoyl <=> Glycerol + Palmitoylcardiolipin (B. subtilis)  (cytosol)
   Genes: cls [PA14_71220] or PA14_70110 or ybhO [PA14_36690]
   Note: *JAB 12/19/13 - fatty acid and lipid pathways from Burk mods, GPRs double checked by JAB

10. stearoyl-cardiolipin synthase
   2 Phosphatidylglycerol dioctadecanoyl <=> Glycerol + Stearoylcardiolipin (B. subtilis)  (cytosol)
   Genes: cls [PA14_71220] or PA14_70110 or ybhO [PA14_36690]
   Note: *JAB 12/19/13 - fatty acid and lipid pathways from Burk mods, GPRs double checked by JAB

11. Glycerol kinase, EC 2.7.1.30
   ATP + Glycerol <=> ADP + Glycerol-3-phosphate  (cytosol)
   Genes: glpK [PA14_17960] or glpK [PA14_18010] or PA14_45190

12. 1,2-diacyl-sn-glycerol 3-phosphate synthesis
   0.5 Glycerol-3-phosphate + 0.13 Hexadecenoyl-ACP + 0.03 Octadecanoyl-ACP + 0.33 Palmitoyl-ACP + 0.51 trans-octadec-2-enoyl-[acyl-carrier protein] <=> 0.01 1,2-diacyl-sn-glycerol 3-phosphate + ACP  (cytosol)
   Genes: PA14_00060 and plsB [PA14_16860]

13. Diacylglycerol kinase, EC 2.7.1.107
   ATP + 1,2-Diacyl-sn-glycerol <=> ADP + 1,2-diacyl-sn-glycerol 3-phosphate  (cytosol)
   Genes: dgkA [PA14_17675]

14. glycerol-3-phosphate acyltransferase (C16:1), EC 2.3.1.15
   Glycerol-3-phosphate + Hexadecenoyl-ACP => ACP + 1-hexadec-9-enoyl-sn-glycerol 3-phosphate  (cytosol)
   Genes: PA14_07580 and plsX [PA14_25640]
   Note: *JAB 12/12/13 - req. for cpd15532[c] synthesis, direct translation from Burk for lipid pathway GPRs, needs curation based on literature, originally ((BCAL2770 - 3e-22, PlsY and BCAL2879 - 3e-71, PlsX) or (BCAL0991 - 3e-71, PlsX and BCAL2770 - 3e-22, PlsY))

15. 1-hexadec-7-enoyl-sn-glycerol 3-phosphate O-acyltransferase (n-C16:1), EC 2.3.1.51
   Hexadecenoyl-ACP + 1-hexadec-9-enoyl-sn-glycerol 3-phosphate => ACP + 1,2-dihexadec-9-enoyl-sn-glycerol 3-phosphate  (cytosol)
   Genes: PA14_00060 or PA14_56570 or PA14_31750
   Note: *JAB 12/12/13 - req. for cpd15532[c] synthesis, direct translation from Burk for lipid pathway GPRs, needs curation based on literature, originally ((BCAL0901 - 1e-56) or (BCAL3137 - 9e-30) or (BCAL1384 - 3e-38))

16. CDP-diacylglycerol synthetase (n-C16:1), EC 2.7.7.41
   CTP + 1,2-dihexadec-9-enoyl-sn-glycerol 3-phosphate <=> PPi + CDP-1,2-dihexadec-9-enoylglycerol + H+  (cytosol)
   Genes: cdsA [PA14_17120] or cdsA [PA14_31760]
   Note: *JAB 12/12/13 - req. for cpd15532[c] synthesis, direct translation from Burk for lipid pathway GPRs, needs curation based on literature, originally ((BCAL2086 - 3e-24, annotated as cdsA) or (BCAL1383 - 8e-79))

17. diacylglycerol kinase (n-C16:1), EC 2.7.1.107
   ATP + 1,2-Diacyl-sn-glycerol dihexadec-9-enoyl <=> ADP + 1,2-dihexadec-9-enoyl-sn-glycerol 3-phosphate  (cytosol)
   Genes: dgkA [PA14_17675]
   Note: *JAB 12/19/13 - fatty acid and lipid pathways from Burk mods, GPRs double checked by JAB

18. glycerol-3-phosphate acyltransferase (C18:1), EC 2.3.1.15
   Glycerol-3-phosphate + Octadecenoyl-ACP => ACP + 1-octadec-11-enoyl-sn-glycerol 3-phosphate  (cytosol)
   Genes: PA14_07580 and plsX [PA14_25640]
   Note: *JAB 12/13/13 - req. for cpd15534[c] synthesis, direct translation from Burk for lipid pathway GPRs, needs curation based on literature, originally ((BCAL2770 - 3e-22, PlsY and BCAL2879 - 3e-71, PlsX) or (BCAL0991 - 3e-71, PlsX and BCAL2770 - 3e-22, PlsY))

19. 1-octadec-7-enoyl-sn-glycerol 3-phosphate O-acyltransferase (n-C18:1), EC 2.3.1.51
   Octadecenoyl-ACP + 1-octadec-11-enoyl-sn-glycerol 3-phosphate => ACP + 1,2-dioctadec-11-enoyl-sn-glycerol 3-phosphate  (cytosol)
   Genes: PA14_00060 or PA14_56570 or PA14_31750
   Note: *JAB 12/13/13 - req. for cpd15534[c] synthesis, direct translation from Burk for lipid pathway GPRs, needs curation based on literature, originally ((BCAL0901 - 1e-56) or (BCAL3137 - 9e-30) or (BCAL1384 - 3e-38))

20. CDP-diacylglycerol synthetase (n-C18:1), EC 2.7.7.41
   CTP + 1,2-dioctadec-11-enoyl-sn-glycerol 3-phosphate <=> PPi + CDP-1,2-dioctadec-11-enoylglycerol + H+  (cytosol)
   Genes: cdsA [PA14_17120] or cdsA [PA14_31760]
   Note: *JAB 12/13/13 - req. for cpd15534[c] synthesis, direct translation from Burk for lipid pathway GPRs, needs curation based on literature, originally ((BCAL2086 - 3e-24, annotated as cdsA) or (BCAL1383 - 8e-79))

21. diacylglycerol kinase (n-C18:1), EC 2.7.1.107
   ATP + 1,2-Diacyl-sn-glycerol dioctadec-11-enoyl <=> ADP + 1,2-dioctadec-11-enoyl-sn-glycerol 3-phosphate  (cytosol)
   Genes: dgkA [PA14_17675]
   Note: *JAB 12/19/13 - fatty acid and lipid pathways from Burk mods, GPRs double checked by JAB

22. anteisoheptadecanoyl-CDPdiacylglycerol:sn-glycerol-3-phosphate 3-phosphatidyltransferase, EC 2.7.8.5
   Glycerol-3-phosphate + CDP-1,2-dianteisoheptadecanoylglycerol <=> CMP + Dianteisoheptadecanoylphosphatidylglycerophosphate  (cytosol)
   Genes: pgsA [PA14_30670]
   Note: *JAB 12/19/13 - fatty acid and lipid pathways from Burk mods, GPRs double checked by JAB

23. anteisoheptadecanoyl-Phosphatidylglycerophosphate phosphohydrolase, EC 3.1.3.27
   H2O + Dianteisoheptadecanoylphosphatidylglycerophosphate => Phosphate + H+ + Dianteisoheptadecanoylphosphatidylglycerol  (cytosol)
   Genes: pgpA [PA14_11470]
   Note: *JAB 12/19/13 - fatty acid and lipid pathways from Burk mods, GPRs double checked by JAB

24. anteisopentadecanoyl-CDPdiacylglycerol:sn-glycerol-3-phosphate 3-phosphatidyltransferase, EC 2.7.8.5
   Glycerol-3-phosphate + CDP-1,2-dianteisopentadecanoylglycerol <=> CMP + Dianteisopentadecanoylphosphatidylglycerophosphate  (cytosol)
   Genes: pgsA [PA14_30670]
   Note: *JAB 12/19/13 - fatty acid and lipid pathways from Burk mods, GPRs double checked by JAB

25. anteisopentadecanoyl-Phosphatidylglycerophosphate phosphohydrolase, EC 3.1.3.27
   H2O + Dianteisopentadecanoylphosphatidylglycerophosphate => Phosphate + H+ + Dianteisopentadecanoylphosphatidylglycerol  (cytosol)
   Genes: pgpA [PA14_11470]
   Note: *JAB 12/19/13 - fatty acid and lipid pathways from Burk mods, GPRs double checked by JAB

26. isoheptadecanoyl-CDPdiacylglycerol:sn-glycerol-3-phosphate 3-phosphatidyltransferase, EC 2.7.8.5
   Glycerol-3-phosphate + CDP-1,2-diisoheptadecanoylglycerol <=> CMP + Diisoheptadecanoylphosphatidylglycerophosphate  (cytosol)
   Genes: pgsA [PA14_30670]
   Note: *JAB 12/19/13 - fatty acid and lipid pathways from Burk mods, GPRs double checked by JAB

27. isoheptadecanoyl-Phosphatidylglycerophosphate phosphohydrolase, EC 3.1.3.27
   H2O + Diisoheptadecanoylphosphatidylglycerophosphate => Phosphate + H+ + Diisoheptadecanoylphosphatidylglycerol  (cytosol)
   Genes: pgpA [PA14_11470]
   Note: *JAB 12/19/13 - fatty acid and lipid pathways from Burk mods, GPRs double checked by JAB

28. isohexadecanoyl-CDPdiacylglycerol:sn-glycerol-3-phosphate 3-phosphatidyltransferase, EC 2.7.8.5
   Glycerol-3-phosphate + CDP-1,2-diisohexadecanoylglycerol <=> CMP + Diisohexadecanoylphosphatidylglycerophosphate  (cytosol)
   Genes: pgsA [PA14_30670]
   Note: *JAB 12/19/13 - fatty acid and lipid pathways from Burk mods, GPRs double checked by JAB

29. isohexadecanoyl-Phosphatidylglycerophosphate phosphohydrolase, EC 3.1.3.27
   H2O + Diisohexadecanoylphosphatidylglycerophosphate => Phosphate + H+ + Diisohexadecanoylphosphatidylglycerol  (cytosol)
   Genes: pgpA [PA14_11470]
   Note: *JAB 12/19/13 - fatty acid and lipid pathways from Burk mods, GPRs double checked by JAB

30. isopentadecanoyl-CDPdiacylglycerol:sn-glycerol-3-phosphate 3-phosphatidyltransferase, EC 2.7.8.5
   Glycerol-3-phosphate + CDP-1,2-diisopentadecanoylglycerol <=> CMP + Diisopentadecanoylphosphatidylglycerophosphate  (cytosol)
   Genes: pgsA [PA14_30670]
   Note: *JAB 12/19/13 - fatty acid and lipid pathways from Burk mods, GPRs double checked by JAB

31. isopentadecanoyl-Phosphatidylglycerophosphate phosphohydrolase, EC 3.1.3.27
   H2O + Diisopentadecanoylphosphatidylglycerophosphate => Phosphate + H+ + Diisopentadecanoylphosphatidylglycerol  (cytosol)
   Genes: pgpA [PA14_11470]
   Note: *JAB 12/19/13 - fatty acid and lipid pathways from Burk mods, GPRs double checked by JAB

32. isotetradecanoyl-CDPdiacylglycerol:sn-glycerol-3-phosphate 3-phosphatidyltransferase, EC 2.7.8.5
   Glycerol-3-phosphate + CDP-1,2-diisotetradecanoylglycerol <=> CMP + Diisotetradecanoylphosphatidylglycerophosphate  (cytosol)
   Genes: pgsA [PA14_30670]
   Note: *JAB 12/19/13 - fatty acid and lipid pathways from Burk mods, GPRs double checked by JAB

33. isotetradecanoyl-Phosphatidylglycerophosphate phosphohydrolase, EC 3.1.3.27
   H2O + Diisotetradecanoylphosphatidylglycerophosphate => Phosphate + H+ + Diisotetradecanoylphosphatidylglycerol  (cytosol)
   Genes: pgpA [PA14_11470]
   Note: *JAB 12/19/13 - fatty acid and lipid pathways from Burk mods, GPRs double checked by JAB

34. anteisoheptadecanoyl-glycerol-3-phosphate O-acyltransferase, EC 2.3.1.15
   Glycerol-3-phosphate + fa12coa => CoA + 1-anteisoheptadecanoyl-sn-glycerol 3-phosphate  (cytosol)
   Genes: plsB [PA14_16860] or PA14_07580
   Note: *JAB 12/19/13 - fatty acid and lipid pathways from Burk mods, GPRs double checked by JAB

35. anteisoheptadecanoyl-1-acylglycerol-3-phosphate O-acyltransferase, EC 2.3.1.51
   fa12coa + 1-anteisoheptadecanoyl-sn-glycerol 3-phosphate => CoA + 1,2-dianteisoheptadecanoyl-sn-glycerol 3-phosphate + H+  (cytosol)
   Genes: PA14_00060 or PA14_56570 or PA14_31750
   Note: *JAB 12/19/13 - fatty acid and lipid pathways from Burk mods, GPRs double checked by JAB

36. anteisoheptadecanoyl-phosphatidate cytidylyltransferase, EC 2.7.7.41
   CTP + 1,2-dianteisoheptadecanoyl-sn-glycerol 3-phosphate <=> PPi + CDP-1,2-dianteisoheptadecanoylglycerol + H+  (cytosol)
   Genes: cdsA [PA14_17120] or cdsA [PA14_31760]
   Note: *JAB 12/19/13 - fatty acid and lipid pathways from Burk mods, GPRs double checked by JAB

37. anteisoheptadecanoyl-CDPdiacylglycerol-serine O-phosphatidyltransferase, EC 2.7.8.8
   L-Serine + CDP-1,2-dianteisoheptadecanoylglycerol => CMP + H+ + Dianteisoheptadecanoylphosphatidylserine  (cytosol)
   Genes: pssA [PA14_62120]
   Note: *JAB 12/19/13 - fatty acid and lipid pathways from Burk mods, GPRs double checked by JAB

38. anteisoheptadecanoyl-Diacylglycerol kinase, EC 2.7.1.107
   ATP + 1,2-Dianteisoheptadecanoyl-sn-glycerol <=> ADP + 1,2-dianteisoheptadecanoyl-sn-glycerol 3-phosphate  (cytosol)
   Genes: dgkA [PA14_17675]
   Note: *JAB 12/19/13 from iBsu1103: Bsu2527, Bsu gene mappings are wrong (peg to locus tag is offset somewhere, but gene identifiers and start sequence location seems to match)

39. anteisopentadecanoyl-glycerol-3-phosphate O-acyltransferase, EC 2.3.1.15
   Glycerol-3-phosphate + fa4coa => CoA + 1-anteisopentadecanoyl-sn-glycerol 3-phosphate  (cytosol)
   Genes: plsB [PA14_16860] or PA14_07580
   Note: *JAB 12/19/13 - fatty acid and lipid pathways from Burk mods, GPRs double checked by JAB

40. anteisopentadecanoyl-1-acylglycerol-3-phosphate O-acyltransferase, EC 2.3.1.51
   fa4coa + 1-anteisopentadecanoyl-sn-glycerol 3-phosphate => CoA + 1,2-dianteisopentadecanoyl-sn-glycerol 3-phosphate + H+  (cytosol)
   Genes: PA14_00060 or PA14_56570 or PA14_31750
   Note: *JAB 12/19/13 - fatty acid and lipid pathways from Burk mods, GPRs double checked by JAB

41. anteisopentadecanoyl-phosphatidate cytidylyltransferase, EC 2.7.7.41
   CTP + 1,2-dianteisopentadecanoyl-sn-glycerol 3-phosphate <=> PPi + CDP-1,2-dianteisopentadecanoylglycerol + H+  (cytosol)
   Genes: cdsA [PA14_17120] or cdsA [PA14_31760]
   Note: *JAB 12/19/13 - fatty acid and lipid pathways from Burk mods, GPRs double checked by JAB

42. anteisopentadecanoyl-CDPdiacylglycerol-serine O-phosphatidyltransferase, EC 2.7.8.8
   L-Serine + CDP-1,2-dianteisopentadecanoylglycerol => CMP + H+ + Dianteisopentadecanoylphosphatidylserine  (cytosol)
   Genes: pssA [PA14_62120]
   Note: *JAB 12/19/13 - fatty acid and lipid pathways from Burk mods, GPRs double checked by JAB

43. anteisopentadecanoyl-Diacylglycerol kinase, EC 2.7.1.107
   ATP + 1,2-Dianteisopentadecanoyl-sn-glycerol <=> ADP + 1,2-dianteisopentadecanoyl-sn-glycerol 3-phosphate  (cytosol)
   Genes: dgkA [PA14_17675]
   Note: *JAB 12/19/13 from iBsu1103: Bsu2527, Bsu gene mappings are wrong (peg to locus tag is offset somewhere, but gene identifiers and start sequence location seems to match)

44. glycerol-3-phosphate acyltransferase (C12:0), EC 2.3.1.15
   Glycerol-3-phosphate + Dodecanoyl-ACP => ACP + 1-dodecanoyl-sn-glycerol 3-phosphate  (cytosol)
   Genes: plsB [PA14_16860] or PA14_07580
   Note: *JAB 12/19/13 - fatty acid and lipid pathways from Burk mods, GPRs double checked by JAB

45. 1-tetradecanoyl-sn-glycerol 3-phosphate O-acyltransferase (n-C12:0), EC 2.3.1.51
   Dodecanoyl-ACP + 1-dodecanoyl-sn-glycerol 3-phosphate => ACP + 1,2-didodecanoyl-sn-glycerol 3-phosphate  (cytosol)
   Genes: PA14_00060 or PA14_56570 or PA14_31750
   Note: *JAB 12/19/13 - fatty acid and lipid pathways from Burk mods, GPRs double checked by JAB

46. CDP-diacylglycerol synthetase (n-C12:0), EC 2.7.7.41
   CTP + 1,2-didodecanoyl-sn-glycerol 3-phosphate <=> PPi + CDP-1,2-didodecanoylglycerol + H+  (cytosol)
   Genes: cdsA [PA14_17120] or cdsA [PA14_31760]
   Note: *JAB 12/19/13 - fatty acid and lipid pathways from Burk mods, GPRs double checked by JAB

47. diacylglycerol kinase (n-C12:0), EC 2.7.1.107
   ATP + 1,2-Diacyl-sn-glycerol didodecanoyl <=> ADP + 1,2-didodecanoyl-sn-glycerol 3-phosphate  (cytosol)
   Genes: dgkA [PA14_17675]
   Note: *JAB 12/19/13 - fatty acid and lipid pathways from Burk mods, GPRs double checked by JAB

48. glycerol-3-phosphate acyltransferase (C14:0), EC 2.3.1.15
   Glycerol-3-phosphate + Myristoyl-ACP => ACP + 1-tetradecanoyl-sn-glycerol 3-phosphate  (cytosol)
   Genes: plsB [PA14_16860] or PA14_07580
   Note: *JAB 12/19/13 - fatty acid and lipid pathways from Burk mods, GPRs double checked by JAB

49. 1-tetradecanoyl-sn-glycerol 3-phosphate O-acyltransferase (n-C14:0), EC 2.3.1.51
   Myristoyl-ACP + 1-tetradecanoyl-sn-glycerol 3-phosphate => ACP + 1,2-ditetradecanoyl-sn-glycerol 3-phosphate  (cytosol)
   Genes: PA14_00060 or PA14_56570 or PA14_31750
   Note: *JAB 12/19/13 - fatty acid and lipid pathways from Burk mods, GPRs double checked by JAB

50. CDP-diacylglycerol synthetase (n-C14:0), EC 2.7.7.41
   CTP + 1,2-ditetradecanoyl-sn-glycerol 3-phosphate <=> PPi + CDP-1,2-ditetradecanoylglycerol + H+  (cytosol)
   Genes: cdsA [PA14_17120] or cdsA [PA14_31760]
   Note: *JAB 12/19/13 - fatty acid and lipid pathways from Burk mods, GPRs double checked by JAB

51. diacylglycerol kinase (n-C14:0), EC 2.7.1.107
   ATP + 1,2-Diacyl-sn-glycerol ditetradecanoyl <=> ADP + 1,2-ditetradecanoyl-sn-glycerol 3-phosphate  (cytosol)
   Genes: dgkA [PA14_17675]
   Note: *JAB 12/19/13 - fatty acid and lipid pathways from Burk mods, GPRs double checked by JAB

52. myristoyl-1-acylglycerol-3-phosphate O-acyltransferase, EC 2.3.1.51
   Myristoyl-CoA + 1-tetradecanoyl-sn-glycerol 3-phosphate => CoA + 1,2-ditetradecanoyl-sn-glycerol 3-phosphate + H+  (cytosol)
   Genes: PA14_00060 or PA14_56570 or PA14_31750
   Note: *JAB 12/19/13 - fatty acid and lipid pathways from Burk mods, GPRs double checked by JAB

53. glycerol-3-phosphate acyltransferase (C14:1), EC 2.3.1.15
   Glycerol-3-phosphate + Tetradecenoyl-ACP => ACP + 1-tetradec-7-enoyl-sn-glycerol 3-phosphate  (cytosol)
   Genes: plsB [PA14_16860] or PA14_07580
   Note: *JAB 12/19/13 - fatty acid and lipid pathways from Burk mods, GPRs double checked by JAB

54. 1-tetradec-7-enoyl-sn-glycerol 3-phosphate O-acyltransferase (n-C14:1), EC 2.3.1.51
   Tetradecenoyl-ACP + 1-tetradec-7-enoyl-sn-glycerol 3-phosphate => ACP + 1,2-ditetradec-7-enoyl-sn-glycerol 3-phosphate  (cytosol)
   Genes: PA14_00060 or PA14_56570 or PA14_31750
   Note: *JAB 12/19/13 - fatty acid and lipid pathways from Burk mods, GPRs double checked by JAB

55. CDP-diacylglycerol synthetase (n-C14:1), EC 2.7.7.41
   CTP + 1,2-ditetradec-7-enoyl-sn-glycerol 3-phosphate <=> PPi + CDP-1,2-ditetradec-7-enoylglycerol + H+  (cytosol)
   Genes: cdsA [PA14_17120] or cdsA [PA14_31760]
   Note: *JAB 12/19/13 - fatty acid and lipid pathways from Burk mods, GPRs double checked by JAB

56. diacylglycerol kinase (n-C14:1), EC 2.7.1.107
   ATP + 1,2-Diacyl-sn-glycerol ditetradec-7-enoyl <=> ADP + 1,2-ditetradec-7-enoyl-sn-glycerol 3-phosphate  (cytosol)
   Genes: dgkA [PA14_17675]
   Note: *JAB 12/19/13 - fatty acid and lipid pathways from Burk mods, GPRs double checked by JAB

57. glycerol-3-phosphate acyltransferase (C16:0), EC 2.3.1.15
   Glycerol-3-phosphate + Palmitoyl-ACP => ACP + 1-hexadecanoyl-sn-glycerol 3-phosphate  (cytosol)
   Genes: plsB [PA14_16860] or PA14_07580
   Note: *JAB 12/19/13 - fatty acid and lipid pathways from Burk mods, GPRs double checked by JAB

58. 1-hexadecanoyl-sn-glycerol 3-phosphate O-acyltransferase (n-C16:0), EC 2.3.1.51
   Palmitoyl-ACP + 1-hexadecanoyl-sn-glycerol 3-phosphate => ACP + 1,2-dihexadecanoyl-sn-glycerol 3-phosphate  (cytosol)
   Genes: PA14_00060 or PA14_56570 or PA14_31750
   Note: *JAB 12/19/13 - fatty acid and lipid pathways from Burk mods, GPRs double checked by JAB

59. CDP-diacylglycerol synthetase (n-C16:0), EC 2.7.7.41
   CTP + 1,2-dihexadecanoyl-sn-glycerol 3-phosphate <=> PPi + CDP-1,2-dihexadecanoylglycerol + H+  (cytosol)
   Genes: cdsA [PA14_17120]
   Note: *ASB 02/18/15 - PA2536 was removed from the GPR. PA2536 is a probable gene but may not be functional. PA3651 is essential in vitro. For these reasons, we removed PA2536 from the GPR // JAB 12/12/13 - req. for cpd15531[c] synthesis, direct translation from Burk for lipid pathway GPRs, needs curation based on literature, originally ((BCAL2086 - 3e-24, but annotated as cdsA) or (BCAL1383 - 8e-79))

60. diacylglycerol kinase (n-C16:0), EC 2.7.1.107
   ATP + 1,2-Diacyl-sn-glycerol dihexadecanoyl <=> ADP + 1,2-dihexadecanoyl-sn-glycerol 3-phosphate  (cytosol)
   Genes: dgkA [PA14_17675]
   Note: *JAB 12/19/13 - fatty acid and lipid pathways from Burk mods, GPRs double checked by JAB

61. palmitoyl-1-acylglycerol-3-phosphate O-acyltransferase, EC 2.3.1.51
   Palmitoyl-CoA + 1-hexadecanoyl-sn-glycerol 3-phosphate => CoA + 1,2-dihexadecanoyl-sn-glycerol 3-phosphate  (cytosol)
   Genes: PA14_00060 or PA14_56570 or PA14_31750
   Note: *JAB 12/19/13 - fatty acid and lipid pathways from Burk mods, GPRs double checked by JAB

62. glycerol-3-phosphate acyltransferase (C18:0), EC 2.3.1.15
   Glycerol-3-phosphate + Octadecanoyl-ACP => ACP + 1-octadecanoyl-sn-glycerol 3-phosphate  (cytosol)
   Genes: plsB [PA14_16860] or PA14_07580
   Note: *JAB 12/19/13 - fatty acid and lipid pathways from Burk mods, GPRs double checked by JAB

63. 1-octadecanoyl-sn-glycerol 3-phosphate O-acyltransferase (n-C18:0), EC 2.3.1.51
   Octadecanoyl-ACP + 1-octadecanoyl-sn-glycerol 3-phosphate => ACP + 1,2-dioctadecanoyl-sn-glycerol 3-phosphate  (cytosol)
   Genes: PA14_00060 or PA14_56570 or PA14_31750
   Note: *JAB 12/19/13 - fatty acid and lipid pathways from Burk mods, GPRs double checked by JAB

64. CDP-diacylglycerol synthetase (n-C18:0), EC 2.7.7.41
   CTP + 1,2-dioctadecanoyl-sn-glycerol 3-phosphate <=> PPi + CDP-1,2-dioctadecanoylglycerol + H+  (cytosol)
   Genes: cdsA [PA14_17120] or cdsA [PA14_31760]
   Note: *JAB 12/19/13 - fatty acid and lipid pathways from Burk mods, GPRs double checked by JAB

65. diacylglycerol kinase (n-C18:0), EC 2.7.1.107
   ATP + 1,2-Diacyl-sn-glycerol dioctadecanoyl <=> ADP + 1,2-dioctadecanoyl-sn-glycerol 3-phosphate  (cytosol)
   Genes: dgkA [PA14_17675]
   Note: *JAB 12/19/13 - fatty acid and lipid pathways from Burk mods, GPRs double checked by JAB

66. stearoyl-1-acylglycerol-3-phosphate O-acyltransferase, EC 2.3.1.51
   strcoa + 1-octadecanoyl-sn-glycerol 3-phosphate => CoA + 1,2-dioctadecanoyl-sn-glycerol 3-phosphate + H+  (cytosol)
   Genes: PA14_00060 or PA14_56570 or PA14_31750
   Note: *JAB 12/19/13 - fatty acid and lipid pathways from Burk mods, GPRs double checked by JAB

67. isoheptadecanoyl-glycerol-3-phosphate O-acyltransferase, EC 2.3.1.15
   Glycerol-3-phosphate + fa11coa => CoA + 1-isoheptadecanoyl-sn-glycerol 3-phosphate  (cytosol)
   Genes: plsB [PA14_16860] or PA14_07580
   Note: *JAB 12/19/13 - fatty acid and lipid pathways from Burk mods, GPRs double checked by JAB

68. isoheptadecanoyl-1-acylglycerol-3-phosphate O-acyltransferase, EC 2.3.1.51
   fa11coa + 1-isoheptadecanoyl-sn-glycerol 3-phosphate => CoA + 1,2-diisoheptadecanoyl-sn-glycerol 3-phosphate + H+  (cytosol)
   Genes: PA14_00060 or PA14_56570 or PA14_31750
   Note: *JAB 12/19/13 - fatty acid and lipid pathways from Burk mods, GPRs double checked by JAB

69. isoheptadecanoyl-phosphatidate cytidylyltransferase, EC 2.7.7.41
   CTP + 1,2-diisoheptadecanoyl-sn-glycerol 3-phosphate <=> PPi + CDP-1,2-diisoheptadecanoylglycerol + H+  (cytosol)
   Genes: cdsA [PA14_17120] or cdsA [PA14_31760]
   Note: *JAB 12/19/13 - fatty acid and lipid pathways from Burk mods, GPRs double checked by JAB

70. isoheptadecanoyl-CDPdiacylglycerol-serine O-phosphatidyltransferase, EC 2.7.8.8
   L-Serine + CDP-1,2-diisoheptadecanoylglycerol => CMP + H+ + Diisoheptadecanoylphosphatidylserine  (cytosol)
   Genes: pssA [PA14_62120]
   Note: *JAB 12/19/13 - fatty acid and lipid pathways from Burk mods, GPRs double checked by JAB

71. isoheptadecanoyl-Diacylglycerol kinase, EC 2.7.1.107
   ATP + 1,2-Diisoheptadecanoyl-sn-glycerol <=> ADP + 1,2-diisoheptadecanoyl-sn-glycerol 3-phosphate  (cytosol)
   Genes: dgkA [PA14_17675]
   Note: *JAB 12/19/13 from iBsu1103: Bsu2527, Bsu gene mappings are wrong (peg to locus tag is offset somewhere, but gene identifiers and start sequence location seems to match)

72. isohexadecanoyl-glycerol-3-phosphate O-acyltransferase, EC 2.3.1.15
   Glycerol-3-phosphate + fa6coa => CoA + 1-isohexadecanoyl-sn-glycerol 3-phosphate  (cytosol)
   Genes: plsB [PA14_16860] or PA14_07580
   Note: *JAB 12/19/13 - fatty acid and lipid pathways from Burk mods, GPRs double checked by JAB

73. isohexadecanoyl-1-acylglycerol-3-phosphate O-acyltransferase, EC 2.3.1.51
   fa6coa + 1-isohexadecanoyl-sn-glycerol 3-phosphate => CoA + 1,2-diisohexadecanoyl-sn-glycerol 3-phosphate + H+  (cytosol)
   Genes: PA14_00060 or PA14_56570 or PA14_31750
   Note: *JAB 12/19/13 - fatty acid and lipid pathways from Burk mods, GPRs double checked by JAB

74. isohexadecanoyl-phosphatidate cytidylyltransferase, EC 2.7.7.41
   CTP + 1,2-diisohexadecanoyl-sn-glycerol 3-phosphate <=> PPi + CDP-1,2-diisohexadecanoylglycerol + H+  (cytosol)
   Genes: cdsA [PA14_17120] or cdsA [PA14_31760]
   Note: *JAB 12/19/13 - fatty acid and lipid pathways from Burk mods, GPRs double checked by JAB

75. isohexadecanoyl-CDPdiacylglycerol-serine O-phosphatidyltransferase, EC 2.7.8.8
   L-Serine + CDP-1,2-diisohexadecanoylglycerol => CMP + H+ + Diisohexadecanoylphosphatidylserine  (cytosol)
   Genes: pssA [PA14_62120]
   Note: *JAB 12/19/13 - fatty acid and lipid pathways from Burk mods, GPRs double checked by JAB

76. isohexadecanoyl-Diacylglycerol kinase, EC 2.7.1.107
   ATP + 1,2-Diisohexadecanoyl-sn-glycerol <=> ADP + 1,2-diisohexadecanoyl-sn-glycerol 3-phosphate  (cytosol)
   Genes: dgkA [PA14_17675]
   Note: *JAB 12/19/13 from iBsu1103: Bsu2527, Bsu gene mappings are wrong (peg to locus tag is offset somewhere, but gene identifiers and start sequence location seems to match)

77. isopentadecanoyl-glycerol-3-phosphate O-acyltransferase, EC 2.3.1.15
   Glycerol-3-phosphate + fa3coa => CoA + 1-isopentadecanoyl-sn-glycerol 3-phosphate  (cytosol)
   Genes: plsB [PA14_16860] or PA14_07580
   Note: *JAB 12/19/13 - fatty acid and lipid pathways from Burk mods, GPRs double checked by JAB

78. isopentadecanoyl-1-acylglycerol-3-phosphate O-acyltransferase, EC 2.3.1.51
   fa3coa + 1-isopentadecanoyl-sn-glycerol 3-phosphate => CoA + 1,2-diisopentadecanoyl-sn-glycerol 3-phosphate + H+  (cytosol)
   Genes: PA14_00060 or PA14_56570 or PA14_31750
   Note: *JAB 12/19/13 - fatty acid and lipid pathways from Burk mods, GPRs double checked by JAB

79. isopentadecanoyl-phosphatidate cytidylyltransferase, EC 2.7.7.41
   CTP + 1,2-diisopentadecanoyl-sn-glycerol 3-phosphate <=> PPi + CDP-1,2-diisopentadecanoylglycerol + H+  (cytosol)
   Genes: cdsA [PA14_17120] or cdsA [PA14_31760]
   Note: *JAB 12/19/13 - fatty acid and lipid pathways from Burk mods, GPRs double checked by JAB

80. isopentadecanoyl-CDPdiacylglycerol-serine O-phosphatidyltransferase, EC 2.7.8.8
   L-Serine + CDP-1,2-diisopentadecanoylglycerol => CMP + H+ + Diisopentadecanoylphosphatidylserine  (cytosol)
   Genes: pssA [PA14_62120]
   Note: *JAB 12/19/13 - fatty acid and lipid pathways from Burk mods, GPRs double checked by JAB

81. isopentadecanoyl-Diacylglycerol kinase, EC 2.7.1.107
   ATP + 1,2-Diisopentadecanoyl-sn-glycerol <=> ADP + 1,2-diisopentadecanoyl-sn-glycerol 3-phosphate  (cytosol)
   Genes: dgkA [PA14_17675]
   Note: *JAB 12/19/13 from iBsu1103: Bsu2527, Bsu gene mappings are wrong (peg to locus tag is offset somewhere, but gene identifiers and start sequence location seems to match)

82. isotetradecanoyl-glycerol-3-phosphate O-acyltransferase, EC 2.3.1.15
   Glycerol-3-phosphate + fa1coa => CoA + 1-isotetradecanoyl-sn-glycerol 3-phosphate  (cytosol)
   Genes: plsB [PA14_16860] or PA14_07580
   Note: *JAB 12/19/13 - fatty acid and lipid pathways from Burk mods, GPRs double checked by JAB

83. isotetradecanoyl-1-acylglycerol-3-phosphate O-acyltransferase, EC 2.3.1.51
   fa1coa + 1-isotetradecanoyl-sn-glycerol 3-phosphate => CoA + 1,2-diisotetradecanoyl-sn-glycerol 3-phosphate + H+  (cytosol)
   Genes: PA14_00060 or PA14_56570 or PA14_31750
   Note: *JAB 12/19/13 - fatty acid and lipid pathways from Burk mods, GPRs double checked by JAB

84. isotetradecanoyl-phosphatidate cytidylyltransferase, EC 2.7.7.41
   CTP + 1,2-diisotetradecanoyl-sn-glycerol 3-phosphate <=> PPi + CDP-1,2-diisotetradecanoylglycerol + H+  (cytosol)
   Genes: cdsA [PA14_17120] or cdsA [PA14_31760]
   Note: *JAB 12/19/13 - fatty acid and lipid pathways from Burk mods, GPRs double checked by JAB

85. isotetradecanoyl-CDPdiacylglycerol-serine O-phosphatidyltransferase, EC 2.7.8.8
   L-Serine + CDP-1,2-diisotetradecanoylglycerol => CMP + H+ + Diisotetradecanoylphosphatidylserine  (cytosol)
   Genes: pssA [PA14_62120]
   Note: *JAB 12/19/13 - fatty acid and lipid pathways from Burk mods, GPRs double checked by JAB

86. isotetradecanoyl-Diacylglycerol kinase, EC 2.7.1.107
   ATP + 1,2-Diisotetradecanoyl-sn-glycerol <=> ADP + 1,2-diisotetradecanoyl-sn-glycerol 3-phosphate  (cytosol)
   Genes: dgkA [PA14_17675]
   Note: *JAB 12/19/13 from iBsu1103: Bsu2527, Bsu gene mappings are wrong (peg to locus tag is offset somewhere, but gene identifiers and start sequence location seems to match)

87. myristoyl-glycerol-3-phosphate O-acyltransferase, EC 2.3.1.15
   Glycerol-3-phosphate + Myristoyl-CoA => CoA + 1-tetradecanoyl-sn-glycerol 3-phosphate  (cytosol)
   Genes: plsB [PA14_16860] or PA14_07580
   Note: *JAB 12/19/13 - fatty acid and lipid pathways from Burk mods, GPRs double checked by JAB

88. palmitoyl-glycerol-3-phosphate O-acyltransferase, EC 2.3.1.15
   Glycerol-3-phosphate + Palmitoyl-CoA => CoA + 1-hexadecanoyl-sn-glycerol 3-phosphate  (cytosol)
   Genes: plsB [PA14_16860] or PA14_07580
   Note: *JAB 12/19/13 - fatty acid and lipid pathways from Burk mods, GPRs double checked by JAB

89. stearoyl-glycerol-3-phosphate O-acyltransferase, EC 2.3.1.15
   Glycerol-3-phosphate + strcoa => CoA + 1-octadecanoyl-sn-glycerol 3-phosphate  (cytosol)
   Genes: plsB [PA14_16860] or PA14_07580
   Note: *JAB 12/19/13 - fatty acid and lipid pathways from Burk mods, GPRs double checked by JAB

90. Glycerate kinase, EC 2.7.1.31
   ATP + Glycerate <=> ADP + 3-Phosphoglycerate  (cytosol)
   Genes: PA14_50760

Genes: adhC, PA14_00060, PA14_56570, PA14_31750, cdsA, cls, PA14_70110, ybhO, plsB, PA14_07580, plsX, glpK, PA14_45190, PA14_50760, pgsA, dgkA, pgpA, pssA